Exchange in Propionibacterium freudenreichii subsp. shermanii (part 6 of 9)
Subsystem of P. freudenreichii subsp. shermanii; anaerobic lactate-helper test (mifne/co-cultivation-metabolic-atlas), a genome-scale metabolic model of Propionibacterium freudenreichii subsp. shermanii. It holds 1155 reactions and 612 genes.

594. rxn07589 (rxn07589_c0), EC 2.1.1.196
   S-Adenosyl-L-methionine + Cobalt-precorrin 7 <-> CO2 + S-Adenosyl-homocysteine + Cobalt-precorrin 8  (cytoplasm)
   Genes: Propionibacterium_freudenreichii_subsp._shermanii_CIRM-BIA1.CDS.814

595. precorrin-8X methylmutase (rxn04052_c0), EC 5.4.1.2, 5.4.99.60
   Cobalt-precorrin 8 <-> Cobyrinate  (cytoplasm)
   Genes: Propionibacterium_freudenreichii_subsp._shermanii_CIRM-BIA1.CDS.813

596. Cob(II)yrinate a,c-diamide synthase (glutamine-hydrolysing) (rxn10483_c0)
   H2O + 2 ATP + 2 L-Glutamine + Cobyrinate -> 2 ADP + PPi + 2 L-Glutamate + Cob(II)yrinate diamide  (cytoplasm)
   Genes: Propionibacterium_freudenreichii_subsp._shermanii_CIRM-BIA1.CDS.1248

597. cob(II)yrinic acid-a,c-diamide:FMN oxidoreductase (rxn11650_c0), EC 1.16.8.1
   FMNH2 + 2 Cob(II)yrinate diamide <-> FMN + 2 H+ + 2 Cob(I)yrinate diamide  (cytoplasm)
   Genes: Propionibacterium_freudenreichii_subsp._shermanii_CIRM-BIA1.CDS.672

598. ATP:FMN adenylyltransferase (rxn00122_c0), EC 2.7.7.2
   ATP + FMN -> PPi + FAD  (cytoplasm)
   Genes: Propionibacterium_freudenreichii_subsp._shermanii_CIRM-BIA1.CDS.1462

599. ATP:riboflavin 5'-phosphotransferase (rxn00392_c0), EC 2.7.1.26
   ATP + Riboflavin <-> ADP + FMN  (cytoplasm)
   Genes: Propionibacterium_freudenreichii_subsp._shermanii_CIRM-BIA1.CDS.1462

600. FMNH2:NADP+ oxidoreductase (rxn03975_c0), EC 1.5.1.-, 1.5.1.29, 1.5.1.38
   NADPH + FMN + H+ -> NADP + FMNH2  (cytoplasm)
   Genes: Propionibacterium_freudenreichii_subsp._shermanii_CIRM-BIA1.CDS.627

601. FMNH2:NAD+ oxidoreductase (rxn03974_c0), EC 1.5.1.-, 1.5.1.29, 1.5.1.39
   NADH + FMN + H+ -> NAD + FMNH2  (cytoplasm)
   Genes: Propionibacterium_freudenreichii_subsp._shermanii_CIRM-BIA1.CDS.627

602. ATP:cob(I)yrinic acid-a,c-diamide Cobeta-adenosyltransferase (rxn03535_c0), EC 2.5.1.17
   ATP + Cob(I)yrinate diamide <-> Triphosphate + Adenosyl cobyrinate diamide  (cytoplasm)
   Genes: Propionibacterium_freudenreichii_subsp._shermanii_CIRM-BIA1.CDS.1249

603. Polyphosphate:D-glucose 6-phosphotransferase (rxn06120_c0), EC 2.7.1.63
   H+ + beta-D-Glucose + Polyphosphate <-> Triphosphate + beta-D-Glucose 6-phosphate  (cytoplasm)
   Genes: Propionibacterium_freudenreichii_subsp._shermanii_CIRM-BIA1.CDS.286

604. ATP:polyphosphate phosphotransferase (rxn00104_c0), EC 2.7.4.1
   ADP + H+ + Triphosphate -> ATP + PPi  (cytoplasm)
   Genes: Propionibacterium_freudenreichii_subsp._shermanii_CIRM-BIA1.CDS.1970

605. ATP:polyphosphate phosphotransferase (rxnnew04_c0)
   ATP + Triphosphate <-> ADP + H+ + Polyphosphate  (cytoplasm)
   Genes: Propionibacterium_freudenreichii_subsp._shermanii_CIRM-BIA1.CDS.1970

606. GTP:polyphosphate phosphotransferase (rxnnew06_c0)
   GTP + Triphosphate <-> GDP + H+ + Polyphosphate  (cytoplasm)
   Genes: Propionibacterium_freudenreichii_subsp._shermanii_CIRM-BIA1.CDS.1970

607. Polyphosphate phosphohydrolase (rxn06303_c0), EC 3.1.3.-, 3.1.3.12, 3.1.3.24
   H2O + Polyphosphate -> Phosphate + H+ + Triphosphate  (cytoplasm)
   Genes: Propionibacterium_freudenreichii_subsp._shermanii_CIRM-BIA1.CDS.1731

608. CTP:polyphosphate phosphotransferase (rxnnew103_c0)
   CTP + Triphosphate <-> H+ + CDP + Polyphosphate  (cytoplasm)
   Genes: Propionibacterium_freudenreichii_subsp._shermanii_CIRM-BIA1.CDS.1970

609. ATP:nucleoside-diphosphate phosphatransferase (rxn00409_c0), EC 2.7.4.6
   ATP + CDP <-> ADP + CTP  (cytoplasm)
   Genes: Propionibacterium_freudenreichii_subsp._shermanii_CIRM-BIA1.CDS.873

610. CDP-diacylglycerol synthetase (n-C14:1) (rxn08308_c0), EC 2.7.7.41
   CTP + 1,2-ditetradec-7-enoyl-sn-glycerol 3-phosphate -> PPi + CDP-1,2-ditetradec-7-enoylglycerol  (cytoplasm)
   Genes: Propionibacterium_freudenreichii_subsp._shermanii_CIRM-BIA1.CDS.1476

611. CDP-diacylglycerol synthetase (n-C18:1) (rxn08312_c0), EC 2.7.7.41
   CTP + 1,2-dioctadec-11-enoyl-sn-glycerol 3-phosphate -> PPi + CDP-1,2-dioctadec-11-enoylglycerol  (cytoplasm)
   Genes: Propionibacterium_freudenreichii_subsp._shermanii_CIRM-BIA1.CDS.1476

612. UTP:ammonia ligase(ADP-forming) (rxn00410_c0), EC 6.3.4.2
   ATP + NH3 + UTP <-> ADP + Phosphate + CTP + 2 H+  (cytoplasm)
   Genes: Propionibacterium_freudenreichii_subsp._shermanii_CIRM-BIA1.CDS.1389

613. Ribonucleotide reductase: CTP (rxn05235_c0), EC 1.17.4.2
   CTP + trdrd -> H2O + dCTP + trdox  (cytoplasm)
   Genes: Open_problem

614. ATP:nucleoside-diphosphate phosphatransferase (rxn01673_c0), EC 2.7.4.6
   ATP + dCDP <-> ADP + dCTP  (cytoplasm)
   Genes: Propionibacterium_freudenreichii_subsp._shermanii_CIRM-BIA1.CDS.873

615. CDP-diacylglycerol synthetase (n-C12:0) (rxn08306_c0), EC 2.7.7.41
   CTP + 1,2-didodecanoyl-sn-glycerol 3-phosphate -> PPi + CDP-1,2-didodecanoylglycerol  (cytoplasm)
   Genes: Propionibacterium_freudenreichii_subsp._shermanii_CIRM-BIA1.CDS.1476

616. CDP-diacylglycerol synthetase (n-C16:1) (rxn08310_c0), EC 2.7.7.41
   CTP + 1,2-dihexadec-9-enoyl-sn-glycerol 3-phosphate -> PPi + CDP-1,2-dihexadec-9-enoylglycerol  (cytoplasm)
   Genes: Propionibacterium_freudenreichii_subsp._shermanii_CIRM-BIA1.CDS.1476

617. CTP: 2-C-Methyl-D-erythritol 4-phosphate cytidylyltransferase (rxn03907_c0), EC 2.7.7.60
   CTP + 2-C-methyl-D-erythritol4-phosphate -> PPi + 4-cytidine5-diphospho-2-C-methyl-D-erythritol  (cytoplasm)
   Genes: Propionibacterium_freudenreichii_subsp._shermanii_CIRM-BIA1.CDS.1853

618. ATP: 4-(Cytidine 5'-diphospho)-2-C-methyl-D-erythritol (rxn03908_c0), EC 2.7.1.148
   ATP + 4-cytidine5-diphospho-2-C-methyl-D-erythritol <-> ADP + 2-phospho-4-cytidine5-diphospho-2-C-methyl-D-erythritol  (cytoplasm)
   Genes: Propionibacterium_freudenreichii_subsp._shermanii_CIRM-BIA1.CDS.1748

619. 2-Phospho-4-(cytidine 5'-diphospho)-2-C-methyl-D-erythritol (rxn03910_c0), EC 4.6.1.12
   2-phospho-4-cytidine5-diphospho-2-C-methyl-D-erythritol <-> CMP + 2-C-methyl-D-erythritol2-4-cyclodiphosphate  (cytoplasm)
   Genes: Propionibacterium_freudenreichii_subsp._shermanii_CIRM-BIA1.CDS.1852

620. MECDPDH (rxn05293_c0)
   NADH + H+ + 2-C-methyl-D-erythritol2-4-cyclodiphosphate -> H2O + NAD + 1-Hydroxy-2-methyl-2-butenyl 4-diphosphate  (cytoplasm)
   Genes: Propionibacterium_freudenreichii_subsp._shermanii_CIRM-BIA1.CDS.1474

621. 1-hydroxy-2-methyl-2-(E)-butenyl 4-diphosphate reductase (ipdp) (rxn08756_c0), EC 1.17.1.2
   NADH + H+ + 1-Hydroxy-2-methyl-2-butenyl 4-diphosphate -> H2O + NAD + Isopentenyldiphosphate  (cytoplasm)
   Genes: Propionibacterium_freudenreichii_subsp._shermanii_CIRM-BIA1.CDS.TIM1

622. isopentenyl-diphosphate:NAD(P)+ oxidoreductase (rxnnew96_c0)
   2 H+ + 1-Hydroxy-2-methyl-2-butenyl 4-diphosphate + Reducedferredoxin -> H2O + Isopentenyldiphosphate + Oxidizedferredoxin  (cytoplasm)
   Genes: Propionibacterium_freudenreichii_subsp._shermanii_CIRM-BIA1.CDS.TIM1

623. CTP diphosphohydrolase (rxn00408_c0), EC 3.6.1.15, 3.6.1.5
   H2O + CTP -> Phosphate + H+ + CDP  (cytoplasm)
   Genes: Propionibacterium_freudenreichii_subsp._shermanii_CIRM-BIA1.CDS.800

624. ATP:CMP phosphotransferase (rxn00364_c0), EC 2.7.4.14, 2.7.4.25
   ATP + CMP <-> ADP + CDP  (cytoplasm)
   Genes: Propionibacterium_freudenreichii_subsp._shermanii_CIRM-BIA1.CDS.1157

625. CDP diphosphohydrolase (rxn00366_c0), EC 3.6.1.5, 3.6.1.6
   H2O + CDP -> Phosphate + CMP + H+  (cytoplasm)
   Genes: Propionibacterium_freudenreichii_subsp._shermanii_CIRM-BIA1.CDS.800

626. Propionibacterium RNA biosynthesis (rxnnew74_c0)
   2.026 ATP + 1.114 GTP + 0.812 CTP + 0.69 UTP -> 1.326 ADP + 1.326 Phosphate + 3.316 PPi + RNA  (cytoplasm)

627. dATP:D-hexose 6-phosphotransferase (rxnnew82_c0)
   D-Mannose + Polyphosphate -> D-mannose-6-phosphate + Triphosphate  (cytoplasm)
   Genes: Propionibacterium_freudenreichii_subsp._shermanii_CIRM-BIA1.CDS.287

628. D-Mannose 6-phosphate 1,6-phosphomutase (rxn01329_c0), EC 5.4.2.8
   D-mannose-6-phosphate <-> D-Mannose1-phosphate  (cytoplasm)
   Genes: Propionibacterium_freudenreichii_subsp._shermanii_CIRM-BIA1.CDS.779

629. GDP:D-mannose-1-phosphate guanylyltransferase (rxn00640_c0), EC 2.7.7.22
   GDP + D-Mannose1-phosphate <-> Phosphate + H+ + GDP-mannose  (cytoplasm)
   Genes: Propionibacterium_freudenreichii_subsp._shermanii_CIRM-BIA1.CDS.771

630. Lipomannan synthesis (rxnnew65_c0)
   30 GDP-mannose -> 30 GDP + 30 H+ + Lipomannan  (cytoplasm)
   Genes: BIOMASS

631. D-mannitol-1-phosphate:NADP+ 6-oxidoreductase (rxn01328_c0), EC 1.1.1.224
   NADP + D-mannitol-1-phosphate <-> NADPH + H+ + D-mannose-6-phosphate  (cytoplasm)
   Genes: Propionibacterium_freudenreichii_subsp._shermanii_CIRM-BIA1.CDS.350

632. UTP:polyphosphate phosphotransferase (rxnnew104_c0)
   UTP + Triphosphate <-> UDP + H+ + Polyphosphate  (cytoplasm)
   Genes: Propionibacterium_freudenreichii_subsp._shermanii_CIRM-BIA1.CDS.1970

633. beta-D-Glucose-6-phosphate:NADP+ 1-oxoreductase (rxn01975_c0), EC 1.1.1.49
   NADP + beta-D-Glucose 6-phosphate <-> NADPH + H+ + 6-phospho-D-glucono-1-5-lactone  (cytoplasm)
   Genes: Propionibacterium_freudenreichii_subsp._shermanii_CIRM-BIA1.CDS.1511

634. D-Glucose-6-phosphate:NADP+ 1-oxoreductase (rxn00604_c0), EC 1.1.1.363, 1.1.1.49
   NADP + D-glucose-6-phosphate <-> NADPH + H+ + 6-phospho-D-glucono-1-5-lactone  (cytoplasm)
   Genes: Propionibacterium_freudenreichii_subsp._shermanii_CIRM-BIA1.CDS.1511

635. 6-Phospho-D-glucono-1,5-lactone lactonohydrolase (rxn01476_c0), EC 3.1.1.31
   H2O + 6-phospho-D-glucono-1-5-lactone -> H+ + 6-Phospho-D-gluconate  (cytoplasm)
   Genes: Propionibacterium_freudenreichii_subsp._shermanii_CIRM-BIA1.CDS.1513

636. 6-Phospho-D-gluconate:NADP+ 2-oxidoreductase (decarboxylating) (rxn01115_c0), EC 1.1.1.351, 1.1.1.44
   NADP + 6-Phospho-D-gluconate -> NADPH + CO2 + D-Ribulose5-phosphate  (cytoplasm)
   Genes: Propionibacterium_freudenreichii_subsp._shermanii_CIRM-BIA1.CDS.503 or Propionibacterium_freudenreichii_subsp._shermanii_CIRM-BIA1.CDS.846

637. ATP:D-ribulose 5-phosphotransferase (rxn01114_c0), EC 2.7.1.16, 2.7.1.47
   ATP + D-Ribulose <-> ADP + D-Ribulose5-phosphate  (cytoplasm)
   Genes: Propionibacterium_freudenreichii_subsp._shermanii_CIRM-BIA1.CDS.696 or Propionibacterium_freudenreichii_subsp._shermanii_CIRM-BIA1.CDS.2216 or Propionibacterium_freudenreichii_subsp._shermanii_CIRM-BIA1.CDS.2214 or Propionibacterium_freudenreichii_subsp._shermanii_CIRM-BIA1.CDS.695

638. 3,4-Dihydroxy-2-butanone 4-phosphate synthase (rxn05040_c0), EC 4.1.99.12
   D-Ribulose5-phosphate -> Formate + H+ + 3-4-dihydroxy-2-butanone4-phosphate  (cytoplasm)
   Genes: Propionibacterium_freudenreichii_subsp._shermanii_CIRM-BIA1.CDS.2120

639. Formamidopyrimidine nucleoside triphosphate 7,8-8,9-dihydrolase (rxn03419_c0), EC 3.5.4.16
   H2O + Formamidopyrimidine nucleoside triphosphate <-> Formate + H+ + 2,5-Diaminopyrimidine nucleoside triphosphate  (cytoplasm)
   Genes: Propionibacterium_freudenreichii_subsp._shermanii_CIRM-BIA1.CDS.2006

640. formate transport in via proton symport (rxn05559_c0)
   Formate [cytoplasm] + H+ [extracellular space] <-> Formate [cytoplasm] + H+ [cytoplasm]
   Genes: Transporters_added_without_gene_assignment

641. GTP 7,8-8,9-dihydrolase (rxn03421_c0), EC 3.5.4.16
   2,5-Diaminopyrimidine nucleoside triphosphate <-> 2,5-Diamino-6-(5'-triphosphoryl-3',4'-trihydroxy-2'-oxopentyl)- amino-4-oxopyrimidine  (cytoplasm)
   Genes: Propionibacterium_freudenreichii_subsp._shermanii_CIRM-BIA1.CDS.2006

642. 2-Amino-4-hydroxy-6-(erythro-1,2,3-trihydroxypropyl) (rxn03174_c0), EC 3.5.4.16
   2,5-Diamino-6-(5'-triphosphoryl-3',4'-trihydroxy-2'-oxopentyl)- amino-4-oxopyrimidine -> H2O + 7,8-Dihydroneopterin 3'-triphosphate  (cytoplasm)
   Genes: Propionibacterium_freudenreichii_subsp._shermanii_CIRM-BIA1.CDS.2006

643. 2-Amino-4-hydroxy-6-(erythro-1,2,3-trihydroxypropyl) (rxn03167_c0), EC 3.1.3.1
   3 H2O + 7,8-Dihydroneopterin 3'-triphosphate -> 3 Phosphate + 3 H+ + Dihydroneopterin  (cytoplasm)
   Genes: Open_problem

644. 2-Amino-4-hydroxy-6-(D-erythro-1,2,3-trihydroxypropyl)-7,8- (rxn02504_c0), EC 4.1.2.25
   Dihydroneopterin <-> Glycolaldehyde + 6-hydroxymethyl dihydropterin  (cytoplasm)
   Genes: Propionibacterium_freudenreichii_subsp._shermanii_CIRM-BIA1.CDS.2003

645. Glycoaldehydye reversible transport (rxn09680_c0)
   Glycolaldehyde (S_cpd00229_c0) -> Glycolaldehyde (S_cpd00229_ext)  (cytoplasm)
   Genes: Transporters_added_without_gene_assignment

646. 2-Amino-4-hydroxy-6-hydroxymethyl-7,8-dihydropteridine:4- (rxn02200_c0), EC 2.5.1.15
   ABEE + 6-hydroxymethyl dihydropterin <-> H2O + Dihydropteroate  (cytoplasm)
   Genes: Propionibacterium_freudenreichii_subsp._shermanii_CIRM-BIA1.CDS.2004

647. ATP:2-amino-4-hydroxy-6-hydroxymethyl-7,8-dihydropteridine (rxn02503_c0), EC 2.7.6.3
   ATP + 6-hydroxymethyl dihydropterin -> AMP + 2-Amino-4-hydroxy-6-hydroxymethyl-7-8-dihydropteridinediphosphate  (cytoplasm)
   Genes: Propionibacterium_freudenreichii_subsp._shermanii_CIRM-BIA1.CDS.2002

648. 2-Amino-4-hydroxy-6-hydroxymethyl-7,8-dihydropteridine- (rxn02201_c0), EC 2.5.1.15
   ABEE + 2-Amino-4-hydroxy-6-hydroxymethyl-7-8-dihydropteridinediphosphate -> PPi + Dihydropteroate  (cytoplasm)
   Genes: Propionibacterium_freudenreichii_subsp._shermanii_CIRM-BIA1.CDS.2004

649. 6,7-Dimethyl-8-(1-D-ribityl)lumazine:6,7-dimethyl-8-(1-D-ribityl) (rxn03080_c0), EC 2.5.1.78
   4-1-D-Ribitylamino-5-aminouracil + 3-4-dihydroxy-2-butanone4-phosphate <-> 2 H2O + Phosphate + H+ + 6-7-Dimethyl-8-1-D-ribityllumazine  (cytoplasm)
   Genes: Propionibacterium_freudenreichii_subsp._shermanii_CIRM-BIA1.CDS.2119

650. 6,7-Dimethyl-8-(1-D-ribityl)lumazine:6,7-dimethyl-8-(1-D-ribityl) (rxn00048_c0), EC 2.5.1.9
   2 6-7-Dimethyl-8-1-D-ribityllumazine -> Riboflavin + 4-1-D-Ribitylamino-5-aminouracil  (cytoplasm)
   Genes: Propionibacterium_freudenreichii_subsp._shermanii_CIRM-BIA1.CDS.2121

651. D-Ribose-5-phosphate ketol-isomerase (rxn00777_c0), EC 5.3.1.6
   ribose-5-phosphate <-> D-Ribulose5-phosphate  (cytoplasm)
   Genes: Propionibacterium_freudenreichii_subsp._shermanii_CIRM-BIA1.CDS.2219 or Propionibacterium_freudenreichii_subsp._shermanii_CIRM-BIA1.CDS.2268 or Propionibacterium_freudenreichii_subsp._shermanii_CIRM-BIA1.CDS.2145

652. alpha-D-Glucose 6-phosphate ketol-isomerase (rxn01977_c0), EC 5.1.3.15, 5.3.1.9
   D-glucose-6-phosphate <-> beta-D-Glucose 6-phosphate  (cytoplasm)
   Genes: Propionibacterium_freudenreichii_subsp._shermanii_CIRM-BIA1.CDS.467

653. precorrin-6A reductase (rxn04050_c0), EC 1.3.1.54
   NADPH + H+ + Cobalt-precorrin 6 <-> NADP + Cobalt-precorrin 6B  (cytoplasm)
   Genes: Propionibacterium_freudenreichii_subsp._shermanii_CIRM-BIA1.CDS.815

654. rxn07586 (rxn07586_c0), EC 3.7.1.12
   H2O + Cobalt-precorrin 5 <-> H+ + Acetaldehyde + Cobalt-precorrin 5B  (cytoplasm)
   Genes: Propionibacterium_freudenreichii_subsp._shermanii_CIRM-BIA1.CDS.810

655. Ethanol:NAD+ oxidoreductase (rxn00543_c0), EC 1.1.1.1, 1.1.1.71
   NAD + Ethanol <-> NADH + H+ + Acetaldehyde  (cytoplasm)
   Genes: Propionibacterium_freudenreichii_subsp._shermanii_CIRM-BIA1.CDS.1890 or Propionibacterium_freudenreichii_subsp._shermanii_CIRM-BIA1.CDS.743 or Propionibacterium_freudenreichii_subsp._shermanii_CIRM-BIA1.CDS.932

656. S-Adenosyl-L-methionine:uroporphyrin-III C-methyltransferase (rxn02774_c0), EC 1.3.1.76
   NAD + Precorrin 2 <-> NADH + H+ + Sirohydrochlorin  (cytoplasm)
   Genes: Propionibacterium_freudenreichii_subsp._shermanii_CIRM-BIA1.CDS.811 or Propionibacterium_freudenreichii_subsp._shermanii_CIRM-BIA1.CDS.1983 or Propionibacterium_freudenreichii_subsp._shermanii_CIRM-BIA1.CDS.495

657. S-Adenosyl-L-methionine:uroporphyrin-III C-methyltransferase (rxn02056_c0), EC 4.99.1.4
   2 H+ + Siroheme <-> Sirohydrochlorin + Fe2+  (cytoplasm)
   Genes: Propionibacterium_freudenreichii_subsp._shermanii_CIRM-BIA1.CDS.1272

658. sirohydrochlorin cobalt-lyase (rxn04045_c0), EC 4.99.1.3
   2 H+ + Co2+ + Sirohydrochlorin <-> Cobalt-precorrin 2  (cytoplasm)
   Genes: Propionibacterium_freudenreichii_subsp._shermanii_CIRM-BIA1.CDS.811

659. Fe(II):oxygen oxidoreductase (rxn00056_c0), EC 1.16.3.1
   O2 + 4 H+ + 4 Fe2+ -> 2 H2O + 4 fe3  (cytoplasm)
   Genes: Propionibacterium_freudenreichii_subsp._shermanii_CIRM-BIA1.CDS.313

660. NADH:Fe2+ oxidoreductase (rxn00068_c0), EC 1.16.1.7
   NAD + H+ + 2 Fe2+ <-> NADH + 2 fe3  (cytoplasm)
   Genes: Open_problem

661. 2Fe2S iron sulfur cluster synthesis (rxnnew69_c0)
   H2O + ATP + 2 L-Cysteine + FADH2 + 2 Fe2+ -> ADP + Phosphate + FAD + 2 L-Alanine + 3 H+ + 2Fe2S  (cytoplasm)
   Genes: Propionibacterium_freudenreichii_subsp._shermanii_CIRM-BIA1.CDS.1502 and Propionibacterium_freudenreichii_subsp._shermanii_CIRM-BIA1.CDS.1499 and Propionibacterium_freudenreichii_subsp._shermanii_CIRM-BIA1.CDS.1501 and Propionibacterium_freudenreichii_subsp._shermanii_CIRM-BIA1.CDS.1498

662. 4Fe4S iron sulfur cluster synthesis (rxnnew70_c0)
   2 H2O + 2 ATP + 4 L-Cysteine + 3 FADH2 + 4 Fe2+ -> 2 ADP + 2 Phosphate + 3 FAD + 4 L-Alanine + 8 H+ + 4Fe4S  (cytoplasm)
   Genes: Propionibacterium_freudenreichii_subsp._shermanii_CIRM-BIA1.CDS.1502 and Propionibacterium_freudenreichii_subsp._shermanii_CIRM-BIA1.CDS.1499 and Propionibacterium_freudenreichii_subsp._shermanii_CIRM-BIA1.CDS.1501 and Propionibacterium_freudenreichii_subsp._shermanii_CIRM-BIA1.CDS.1498

663. Hydroxymethylpyrimidine phosphate synthase ThiC (EC 4.1.99.17) (rxnnew39_c0)
   S-Adenosyl-L-methionine + AIR -> Formate + L-Methionine + 2 H+ + CO + 4-Amino-5-phosphomethyl-2-methylpyrimidine + 5'-Deoxyadenosine  (cytoplasm)
   Genes: Propionibacterium_freudenreichii_subsp._shermanii_CIRM-BIA1.CDS.2067

664. CO transporter via diffusion (rxn10480_c0)
   CO (S_cpd00204_c0) <-> CO (S_cpd00204_ext)  (cytoplasm)
   Genes: Transporters_added_without_gene_assignment

665. ATP:4-amino-5-hydroxymethyl-2-methylpyrimidine 5-phosphotransferase (rxn02484_c0), EC 2.7.1.49
   ATP + Toxopyrimidine <-> ADP + 4-Amino-5-phosphomethyl-2-methylpyrimidine  (cytoplasm)
   Genes: Propionibacterium_freudenreichii_subsp._shermanii_CIRM-BIA1.CDS.371

666. ATP:4-amino-2-methyl-5-phosphomethylpyrimidine phosphotransferase (rxn03108_c0), EC 2.7.4.7
   ATP + 4-Amino-5-phosphomethyl-2-methylpyrimidine <-> ADP + 4-Amino-2-methyl-5-diphosphomethylpyrimidine  (cytoplasm)
   Genes: Propionibacterium_freudenreichii_subsp._shermanii_CIRM-BIA1.CDS.371

667. 2-Methyl-4-amino-5-hydroxymethylpyrimidine-diphosphate:4-methyl-5- (rxn02305_c0), EC 2.5.1.3
   H+ + 4-Methyl-5-2-phosphoethyl-thiazole + 4-Amino-2-methyl-5-diphosphomethylpyrimidine -> PPi + Thiamine phosphate  (cytoplasm)
   Genes: Propionibacterium_freudenreichii_subsp._shermanii_CIRM-BIA1.CDS.1662 or Propionibacterium_freudenreichii_subsp._shermanii_CIRM-BIA1.CDS.372

668. rxn04674 (rxn04674_c0), EC 2.1.1.163
   S-Adenosyl-L-methionine + Demethylphylloquinone -> S-Adenosyl-homocysteine + H+ + Vitamin K1  (cytoplasm)
   Genes: Propionibacterium_freudenreichii_subsp._shermanii_CIRM-BIA1.CDS.548

669. Homocysteine transport (rxnnew80_c0)
   Homocysteine (S_cpd00135_c0) <-> Homocysteine (S_cpd00135_ext)  (cytoplasm)
   Genes: Transporters_added_without_gene_assignment

670. Autoinducer 2 transport by diffusion (rxnnew13_c0)
   H+ [extracellular space] + 4-5-dihydroxy-2-3-pentanedione [cytoplasm] <-> H+ [cytoplasm] + 4-5-dihydroxy-2-3-pentanedione [cytoplasm]
   Genes: Transporters_added_without_gene_assignment

671. 2-Oxobutanoate dehydrogenase, cytosolic (rxn12777_c0), EC 1.2.1.M8
   NAD + CoA + 2-Oxobutyrate -> NADH + CO2 + Propionyl-CoA  (cytoplasm)
   Genes: Propionibacterium_freudenreichii_subsp._shermanii_CIRM-BIA1.CDS.985 and Propionibacterium_freudenreichii_subsp._shermanii_CIRM-BIA1.CDS.2232 and (Propionibacterium_freudenreichii_subsp._shermanii_CIRM-BIA1.CDS.1121 or Propionibacterium_freudenreichii_subsp._shermanii_CIRM-BIA1.CDS.252 or Propionibacterium_freudenreichii_subsp._shermanii_CIRM-BIA1.CDS.2107)

672. (S)-2-Aceto-2-hydroxybutanoate pyruvate-lyase (carboxylating) (rxn03194_c0), EC 2.2.1.6
   2-Oxobutyrate + 2-Hydroxyethyl-ThPP <-> TPP + 2-Aceto-2-hydroxybutanoate  (cytoplasm)
   Genes: Propionibacterium_freudenreichii_subsp._shermanii_CIRM-BIA1.CDS.1364 and Propionibacterium_freudenreichii_subsp._shermanii_CIRM-BIA1.CDS.1363

673. rxn07430 (rxn07430_c0), EC 1.2.4.4
   TPP + H+ + 3-Methyl-2-oxobutanoate -> CO2 + 2-Methyl-1-hydroxypropyl-TPP  (cytoplasm)
   Genes: Propionibacterium_freudenreichii_subsp._shermanii_CIRM-BIA1.CDS.235

674. rxn07431 (rxn07431_c0), EC 1.2.4.4
   (1) cpd00213[c0] + (1) cpd00339[c0] <-> (1) cpd00067[c0] + (1) cpd01454[c0] + (1) cpd00567[c0] + 2-Methyl-1-hydroxypropyl-TPP <-> TPP + S-(2-Methylpropionyl)-dihydrolipoamide  (cytoplasm)
   Genes: Propionibacterium_freudenreichii_subsp._shermanii_CIRM-BIA1.CDS.236

675. rxn07434 (rxn07434_c0), EC 1.2.4.4
   TPP + H+ + 3MOP -> CO2 + 2-Methyl-1-hydroxybutyl-TPP  (cytoplasm)
   Genes: Propionibacterium_freudenreichii_subsp._shermanii_CIRM-BIA1.CDS.235 and Propionibacterium_freudenreichii_subsp._shermanii_CIRM-BIA1.CDS.236

676. rxn07435 (rxn07435_c0), EC 1.2.4.4
   (1) cpd00213[c0] + (1) cpd00339[c0] <-> (1) cpd00067[c0] + (1) cpd01454[c0] + (1) cpd00567[c0] + 2-Methyl-1-hydroxybutyl-TPP <-> TPP + S-(2-Methylbutanoyl)-dihydrolipoamide-E  (cytoplasm)
   Genes: Propionibacterium_freudenreichii_subsp._shermanii_CIRM-BIA1.CDS.235 and Propionibacterium_freudenreichii_subsp._shermanii_CIRM-BIA1.CDS.236

677. rxn07432 (rxn07432_c0), EC 1.2.4.4
   TPP + H+ + 4MOP -> CO2 + 3-Methyl-1-hydroxybutyl-TPP  (cytoplasm)
   Genes: Propionibacterium_freudenreichii_subsp._shermanii_CIRM-BIA1.CDS.235 and Propionibacterium_freudenreichii_subsp._shermanii_CIRM-BIA1.CDS.236

678. rxn07433 (rxn07433_c0), EC 1.2.4.4
   (1) cpd00213[c0] + (1) cpd00339[c0] <-> (1) cpd00067[c0] + (1) cpd01454[c0] + (1) cpd00567[c0] + 3-Methyl-1-hydroxybutyl-TPP <-> TPP + S-(3-Methylbutanoyl)-dihydrolipoamide-E  (cytoplasm)
   Genes: Propionibacterium_freudenreichii_subsp._shermanii_CIRM-BIA1.CDS.235 and Propionibacterium_freudenreichii_subsp._shermanii_CIRM-BIA1.CDS.236

679. Thiamin diphosphate phosphohydrolase (rxn00436_c0), EC 3.6.1.15
   H2O + TPP -> Phosphate + H+ + Thiamine phosphate  (cytoplasm)
   Genes: Propionibacterium_freudenreichii_subsp._shermanii_CIRM-BIA1.CDS.800

680. 3-methylbutanoyl-CoA:enzyme N6-(dihydrolipoyl)lysine (rxn06586_c0), EC 2.3.1.168
   Dihydrolipoamide + Isovaleryl-CoA <-> CoA + S-(3-Methylbutanoyl)-dihydrolipoamide-E  (cytoplasm)
   Genes: Propionibacterium_freudenreichii_subsp._shermanii_CIRM-BIA1.CDS.1597 or Propionibacterium_freudenreichii_subsp._shermanii_CIRM-BIA1.CDS.237

681. (S)-2-methylbutanoyl-CoA:enzyme N6-(dihydrolipoyl)lysine (rxn06335_c0), EC 2.3.1.168
   Dihydrolipoamide + 2-Methylbutyryl-CoA <-> CoA + S-(2-Methylbutanoyl)-dihydrolipoamide-E  (cytoplasm)
   Genes: Propionibacterium_freudenreichii_subsp._shermanii_CIRM-BIA1.CDS.1597 or Propionibacterium_freudenreichii_subsp._shermanii_CIRM-BIA1.CDS.237

682. 2-methylpropanoyl-CoA:enzyme N6-(dihydrolipoyl)lysine (rxn01925_c0), EC 2.3.1.168
   Dihydrolipoamide + Isobutyryl-CoA <-> CoA + S-(2-Methylpropionyl)-dihydrolipoamide  (cytoplasm)
   Genes: Propionibacterium_freudenreichii_subsp._shermanii_CIRM-BIA1.CDS.236

683. (S)-2-Aceto-2-hydroxybutanoate:NADP+ oxidoreductase (isomerizing) (rxn03436_c0), EC 1.1.1.86, 5.4.99.3
   2-Aceto-2-hydroxybutanoate <-> (R)-3-Hydroxy-3-methyl-2-oxopentanoate  (cytoplasm)
   Genes: Propionibacterium_freudenreichii_subsp._shermanii_CIRM-BIA1.CDS.1362

684. (R)-2,3-Dihydroxy-3-methylpentanoate:NADP+ oxidoreductase (rxn03435_c0), EC 1.1.1.86
   NADP + 2,3-Dihydroxy-3-methylvalerate <-> NADPH + H+ + (R)-3-Hydroxy-3-methyl-2-oxopentanoate  (cytoplasm)
   Genes: Propionibacterium_freudenreichii_subsp._shermanii_CIRM-BIA1.CDS.1362

685. 2-Oxobutanoate transport via proton symport (rxn12522_c0)
   H+ [extracellular space] + 2-Oxobutyrate [cytoplasm] <-> H+ [cytoplasm] + 2-Oxobutyrate [cytoplasm]
   Genes: Transporters_added_without_gene_assignment

686. THRt2 (rxn05300_c0)
   H+ [extracellular space] + L-Threonine [cytoplasm] <-> H+ [cytoplasm] + L-Threonine [cytoplasm]
   Genes: Transporters_added_without_gene_assignment

687. threonine-phosphate synthase (rxn10609_c0), EC 2.7.1.-, 2.7.1.177
   ATP + L-Threonine <-> ADP + L-Threonine phosphate  (cytoplasm)
   Genes: Open_problem

688. L-threonine-O-3-phosphate carboxy-lyase (rxn04385_c0), EC 4.1.1.81
   H+ + L-Threonine phosphate -> CO2 + (R)-1-Aminopropan-2-yl phosphate  (cytoplasm)
   Genes: Propionibacterium_freudenreichii_subsp._shermanii_CIRM-BIA1.CDS.1250

689. adenosylcobyric acid:(R)-1-aminopropan-2-yl phosphate ligase (rxn04384_c0), EC 6.3.1.10
   ATP + (R)-1-Aminopropan-2-yl phosphate + Adenosylcobyric acid <-> ADP + Phosphate + 2 H+ + Adenosyl cobinamide phosphate  (cytoplasm)

690. rxn04413 (rxn04413_c0), EC 2.7.1.156
   GTP + Adenosyl cobinamide <-> GDP + H+ + Adenosyl cobinamide phosphate  (cytoplasm)
   Genes: Propionibacterium_freudenreichii_subsp._shermanii_CIRM-BIA1.CDS.1251

691. Adenosyl cobinamide kinase (rxn03536_c0), EC 2.7.1.156
   ATP + Adenosyl cobinamide <-> ADP + H+ + Adenosyl cobinamide phosphate  (cytoplasm)
   Genes: Propionibacterium_freudenreichii_subsp._shermanii_CIRM-BIA1.CDS.1251

692. Adenosyl cobinamide phosphate guanyltransferase (rxn03537_c0), EC 2.7.7.62
   GTP + H+ + Adenosyl cobinamide phosphate -> PPi + Adenosylcobinamide-GDP  (cytoplasm)
   Genes: Propionibacterium_freudenreichii_subsp._shermanii_CIRM-BIA1.CDS.1251

693. Cystathionine Gamma-synthase (rxnnew14_c0)
   L-Cysteine + O-Phospho-L-homoserine <-> Phosphate + H+ + Cystathionine  (cytoplasm)
   Genes: Propionibacterium_freudenreichii_subsp._shermanii_CIRM-BIA1.CDS.1838

694. Acetyl-CoA:L-homoserine O-acetyltransferase (rxn01303_c0), EC 2.3.1.31
   Acetyl-CoA + L-Homoserine -> CoA + O-Acetyl-L-homoserine  (cytoplasm)
   Genes: Propionibacterium_freudenreichii_subsp._shermanii_CIRM-BIA1.CDS.1132

695. L-Homoserine transport in via proton symport (rxn05684_c0)
   H+ [extracellular space] + L-Homoserine [cytoplasm] <-> H+ [cytoplasm] + L-Homoserine [cytoplasm]
   Genes: Transporters_added_without_gene_assignment

696. Aspartate-H+ symport (rxn05217_c0)
   L-Aspartate [cytoplasm] + H+ [extracellular space] <-> L-Aspartate [cytoplasm] + H+ [cytoplasm]
   Genes: Transporters_added_without_gene_assignment

697. tRNA-dependent Asparagine biosynthesis (rxnnew76_c0)
   2 H2O + 2 ATP + L-Aspartate + L-Glutamine -> ADP + Phosphate + PPi + AMP + L-Glutamate + H+ + L-Asparagine  (cytoplasm)
   Genes: Propionibacterium_freudenreichii_subsp._shermanii_CIRM-BIA1.CDS.1672 and Propionibacterium_freudenreichii_subsp._shermanii_CIRM-BIA1.CDS.1108 and Propionibacterium_freudenreichii_subsp._shermanii_CIRM-BIA1.CDS.1109 and Propionibacterium_freudenreichii_subsp._shermanii_CIRM-BIA1.CDS.1107

698. L-asparagine transport in via proton symport (rxn05508_c0)
   H+ [extracellular space] + L-Asparagine [cytoplasm] <-> H+ [cytoplasm] + L-Asparagine [cytoplasm]
   Genes: Propionibacterium_freudenreichii_subsp._shermanii_CIRM-BIA1.CDS.2118 or Propionibacterium_freudenreichii_subsp._shermanii_CIRM-BIA1.CDS.2118

699. Fumarate transport via proton symport (3 H) (rxn10158_c0)
   3 H+ [extracellular space] + Fumarate [cytoplasm] -> 3 H+ [cytoplasm] + Fumarate [cytoplasm]
   Genes: Propionibacterium_freudenreichii_subsp._shermanii_CIRM-BIA1.CDS.1636 or Propionibacterium_freudenreichii_subsp._shermanii_CIRM-BIA1.CDS.392

700. Prephenate hydro-lyase (decarboxylating) (rxn01000_c0), EC 4.2.1.51, 4.2.1.91
   H+ + Prephenate -> H2O + CO2 + Phenylpyruvate  (cytoplasm)
   Genes: Propionibacterium_freudenreichii_subsp._shermanii_CIRM-BIA1.CDS.154

701. h2s transport (diffusion) (rxn10541_c0)
   H2S (S_cpd00239_ext) <-> H2S (S_cpd00239_c0)  (cytoplasm)
   Genes: Transporters_added_without_gene_assignment

702. UDP-6-sulfo-6-deoxyglucose sulfohydrolase (rxn04027_c0), EC 3.13.1.1
   UDP-glucose + Sulfite <-> H2O + UDP-6-sulfoquinovose  (cytoplasm)
   Genes: Propionibacterium_freudenreichii_subsp._shermanii_CIRM-BIA1.CDS.5

703. Ribonucleotide reductase: GTP (rxn05234_c0), EC 1.17.4.2
   GTP + trdrd -> H2O + dGTP + trdox  (cytoplasm)
   Genes: Open_problem

704. ATP:nucleoside-diphosphate phosphatransferase (rxn01353_c0), EC 2.7.4.6
   ATP + dGDP <-> ADP + dGTP  (cytoplasm)
   Genes: Propionibacterium_freudenreichii_subsp._shermanii_CIRM-BIA1.CDS.873

705. APSPTi (rxn05256_c0), EC 1.8.4.10
   APS + trdrd -> AMP + Sulfite + trdox  (cytoplasm)
   Genes: Propionibacterium_freudenreichii_subsp._shermanii_CIRM-BIA1.CDS.2142

706. S-aminomethyldihydrolipoylprotein:(6S)-tetrahydrofolate (rxn06600_c0), EC 2.1.2.10
   Tetrahydrofolate + S-Aminomethyldihydrolipoylprotein -> NH3 + 5-10-Methylenetetrahydrofolate + Dihydrolipolprotein  (cytoplasm)
   Genes: Propionibacterium_freudenreichii_subsp._shermanii_CIRM-BIA1.CDS.1262 and Propionibacterium_freudenreichii_subsp._shermanii_CIRM-BIA1.CDS.1596

707. 5,10-Methylenetetrahydrofolate:dUMP C-methyltransferase (rxn01520_c0), EC 2.1.1.45
   5-10-Methylenetetrahydrofolate + dUMP -> dTMP + Dihydrofolate  (cytoplasm)
   Genes: Propionibacterium_freudenreichii_subsp._shermanii_CIRM-BIA1.CDS.801

708. ATP:dTMP phosphotransferase (rxn01513_c0), EC 2.7.4.12, 2.7.4.13, 2.7.4.9
   ATP + dTMP <-> ADP + dTDP  (cytoplasm)
   Genes: Propionibacterium_freudenreichii_subsp._shermanii_CIRM-BIA1.CDS.2027

709. NAD kinase (dTTP) (rxn10060_c0), EC 2.7.1.23
   NAD + TTP <-> NADP + dTDP  (cytoplasm)
   Genes: Propionibacterium_freudenreichii_subsp._shermanii_CIRM-BIA1.CDS.1391

710. ATP:nucleoside-diphosphate phosphatransferase (rxn01512_c0), EC 2.7.4.6
   ATP + dTDP <-> ADP + TTP  (cytoplasm)
   Genes: Propionibacterium_freudenreichii_subsp._shermanii_CIRM-BIA1.CDS.873

711. dTTP:alpha-D-glucose-1-phosphate thymidylyltransferase (rxn01675_c0), EC 2.7.7.24
   Glucose-1-phosphate + TTP -> PPi + dTDPglucose  (cytoplasm)
   Genes: Propionibacterium_freudenreichii_subsp._shermanii_CIRM-BIA1.CDS.54

712. dTDPglucose 4,6-hydro-lyase (rxn01997_c0), EC 4.2.1.46
   dTDPglucose -> H2O + dTDP-4-oxo-6-deoxy-D-glucose  (cytoplasm)
   Genes: Propionibacterium_freudenreichii_subsp._shermanii_CIRM-BIA1.CDS.63

713. dTDP-4-dehydro-6-deoxy-D-glucose 3,5-epimerase (rxn02000_c0), EC 5.1.3.13
   dTDP-4-oxo-6-deoxy-D-glucose <-> dTDP-4-oxo-L-rhamnose  (cytoplasm)
   Genes: Propionibacterium_freudenreichii_subsp._shermanii_CIRM-BIA1.CDS.62

714. dTDP-6-deoxy-L-mannose:NADP+ 4-oxidoreductase (rxn02003_c0), EC 1.1.1.133
   NADP + dTDP-rhamnose <-> NADPH + H+ + dTDP-4-oxo-L-rhamnose  (cytoplasm)
   Genes: Propionibacterium_freudenreichii_subsp._shermanii_CIRM-BIA1.CDS.62

715. 5,10-methylenetetrahydrofolate:NADP+ oxidoreductase (rxn00907_c0), EC 1.5.1.5
   NADP + 5-10-Methylenetetrahydrofolate <-> NADPH + 5-10-Methenyltetrahydrofolate  (cytoplasm)
   Genes: Propionibacterium_freudenreichii_subsp._shermanii_CIRM-BIA1.CDS.723

716. 5-methyltetrahydrofolate:NAD+ oxidoreductase (rxn04954_c0), EC 1.5.1.20
   NAD + 5-Methyltetrahydrofolate <-> NADH + H+ + 5-10-Methylenetetrahydrofolate  (cytoplasm)
   Genes: Propionibacterium_freudenreichii_subsp._shermanii_CIRM-BIA1.CDS.1571

717. 5-methyltetrahydrofolate:NADP+ oxidoreductase (rxn00910_c0), EC 1.5.1.20
   NADP + 5-Methyltetrahydrofolate <-> NADPH + H+ + 5-10-Methylenetetrahydrofolate  (cytoplasm)
   Genes: Propionibacterium_freudenreichii_subsp._shermanii_CIRM-BIA1.CDS.1571

718. dihydrolipoylprotein:NAD+ oxidoreductase (rxn06493_c0), EC 1.8.1.4
   NAD + Dihydrolipolprotein <-> NADH + H+ + Lipoylprotein  (cytoplasm)
   Genes: Propionibacterium_freudenreichii_subsp._shermanii_CIRM-BIA1.CDS.1121 or Propionibacterium_freudenreichii_subsp._shermanii_CIRM-BIA1.CDS.1262

719. glycine:lipoylprotein oxidoreductase (decarboxylating and (rxn06377_c0), EC 1.4.4.2
   Glycine + H+ + Lipoylprotein -> CO2 + S-Aminomethyldihydrolipoylprotein  (cytoplasm)
   Genes: Propionibacterium_freudenreichii_subsp._shermanii_CIRM-BIA1.CDS.1257

720. ornithine transport in via proton symport (rxn05628_c0)
   Ornithine [cytoplasm] + H+ [cytoplasm] -> Ornithine [cytoplasm] + H+ [extracellular space]
   Genes: Transporters_added_without_gene_assignment

721. 3-Carboxy-3-hydroxy-4-methylpentanoate 3-methyl-2-oxobutanoate-lyase (rxn00902_c0), EC 2.3.3.13, 4.1.3.12
   H2O + Acetyl-CoA + 3-Methyl-2-oxobutanoate -> CoA + H+ + 2-Isopropylmalate  (cytoplasm)
   Genes: Propionibacterium_freudenreichii_subsp._shermanii_CIRM-BIA1.CDS.927

722. 2-Isopropylmalate hydro-lyase (rxn02789_c0), EC 4.2.1.33
   2-Isopropylmalate <-> H2O + 2-Isopropylmaleate  (cytoplasm)
   Genes: Propionibacterium_freudenreichii_subsp._shermanii_CIRM-BIA1.CDS.1353 and Propionibacterium_freudenreichii_subsp._shermanii_CIRM-BIA1.CDS.1352

723. 3-Isopropylmalate hydro-lyase (rxn02811_c0), EC 4.2.1.33
   3-Isopropylmalate <-> H2O + 2-Isopropylmaleate  (cytoplasm)
   Genes: Propionibacterium_freudenreichii_subsp._shermanii_CIRM-BIA1.CDS.1353 and Propionibacterium_freudenreichii_subsp._shermanii_CIRM-BIA1.CDS.1352

724. Acetyl-CoA:acetyl-CoA C-acetyltransferase (rxn00178_c0), EC 2.3.1.9
   2 Acetyl-CoA <-> CoA + Acetoacetyl-CoA  (cytoplasm)
   Genes: Propionibacterium_freudenreichii_subsp._shermanii_CIRM-BIA1.CDS.308 or Propionibacterium_freudenreichii_subsp._shermanii_CIRM-BIA1.CDS.1490

725. Succinyl-CoA:acetyl-CoA C-acyltransferase (rxn00598_c0), EC 2.3.1.-, 2.3.1.16, 2.3.1.174
   Acetyl-CoA + Succinyl-CoA <-> CoA + 3-Oxoadipyl-CoA  (cytoplasm)
   Genes: Propionibacterium_freudenreichii_subsp._shermanii_CIRM-BIA1.CDS.308 or Propionibacterium_freudenreichii_subsp._shermanii_CIRM-BIA1.CDS.1490

726. O-Succinyl-L-homoserine succinate-lyase (adding cysteine) (rxn00740_c0), EC 2.5.1.48, 4.3.1.-
   H2O + O-Succinyl-L-homoserine -> NH3 + Succinate + H+ + 2-Oxobutyrate  (cytoplasm)
   Genes: Propionibacterium_freudenreichii_subsp._shermanii_CIRM-BIA1.CDS.1838

727. Succinate-semialdehyde:NADP+ oxidoreductase (rxn00509_c0), EC 1.2.1.16, 1.2.1.79
   H2O + NADP + 4-Oxobutanoate -> NADPH + Succinate + 2 H+  (cytoplasm)
   Genes: Propionibacterium_freudenreichii_subsp._shermanii_CIRM-BIA1.CDS.1542

728. Succinyl-CoA:2,3,4,5-tetrahydropyridine-2,6-dicarboxylate (rxn03031_c0), EC 2.3.1.117
   H2O + Succinyl-CoA + tetrahydrodipicolinate <-> CoA + N-Succinyl-L-2-amino-6-oxopimelate  (cytoplasm)
   Genes: Propionibacterium_freudenreichii_subsp._shermanii_CIRM-BIA1.CDS.1626

729. 2-(Formamido)-N1-(5-phosphoribosyl)acetamidine cyclo-ligase (rxn02937_c0), EC 6.3.3.1
   ATP + 5'-Phosphoribosylformylglycinamidine <-> ADP + Phosphate + H+ + AIR  (cytoplasm)
   Genes: Propionibacterium_freudenreichii_subsp._shermanii_CIRM-BIA1.CDS.518

730. NCAIR synthetase and NCAIR mutase (rxn05229_c0)
   ATP + H2CO3 + AIR -> ADP + Phosphate + H+ + 5'-Phosphoribosyl-4-carboxy-5-aminoimidazole  (cytoplasm)
   Genes: Propionibacterium_freudenreichii_subsp._shermanii_CIRM-BIA1.CDS.769 and Propionibacterium_freudenreichii_subsp._shermanii_CIRM-BIA1.CDS.768

731. 1-(5-Phospho-D-ribosyl)-5-amino-4-imidazolecarboxylate carboxy-lyase (rxn02938_c0), EC 4.1.1.21
   H+ + 5'-Phosphoribosyl-4-carboxy-5-aminoimidazole <-> CO2 + AIR  (cytoplasm)
   Genes: Propionibacterium_freudenreichii_subsp._shermanii_CIRM-BIA1.CDS.768 and Propionibacterium_freudenreichii_subsp._shermanii_CIRM-BIA1.CDS.769

732. Xanthosine-5'-phosphate:L-glutamine amido-ligase (AMP-forming) (rxn00917_c0), EC 6.3.5.2
   H2O + ATP + L-Glutamine + XMP -> PPi + AMP + L-Glutamate + H+ + GMP  (cytoplasm)
   Genes: Propionibacterium_freudenreichii_subsp._shermanii_CIRM-BIA1.CDS.705